inulin degradation in Enterobacter hormaechei
Subsystem of Enterobacter-Hormaechei (paromita98/RECONSTRUCTION-OF-GENOME-SCALE-METABOLIC-MODEL), a genome-scale metabolic model of Enterobacter hormaechei. It holds 5 reactions and 1 gene.

1. Raffinose fructohydrolase, EC 3.2.1.26
   H2O + Melitose → D-Fructose + Melibiose  (cytosol)
   Genes: NZ_CP035385_1_2401701_2400298

2. Stachyose fructohydrolase, EC 3.2.1.26
   H2O + Stachyose → D-Fructose + Manninotriose  (cytosol)
   Genes: NZ_CP035385_1_2401701_2400298

3. Sucrose 6-phosphate fructohydrolase, EC 3.2.1.26
   H2O + 6-Phosphosucrose → D-glucose-6-phosphate + D-Fructose  (cytosol)
   Genes: NZ_CP035385_1_2401701_2400298

4. sucrose alpha-glucohydrolase, EC 3.2.1.26, 3.2.1.48
   H2O + Sucrose → ALPHA-D-GLUCOSE + FRUCTOSE  (cytosol)
   Genes: NZ_CP035385_1_2401701_2400298

5. R06102, EC 3.2.1.26
   H2O + 6-Phosphosucrose → FRUCTOSE + 6-O-phosphonato-alpha-D-glucopyranose  (cytosol)
   Genes: NZ_CP035385_1_2401701_2400298